Glycolysis / Gluconeogenesis in Agathobacter rectalis DSM 17629
Subsystem of 657318.4 (emmamglass/PATHGENN), a genome-scale metabolic model of Agathobacter rectalis DSM 17629. It holds 26 reactions and 37 genes.
The model file names no subsystems; reactions are grouped by the subsystem or pathway that their identifiers have in BiGG, VMH, KEGG or MetaCyc, so a group may be only a fragment of its pathway.
Gene identifiers with a prefix, such as scou:SCORR_v1c07590, appear to be sequence matches in KEGG and can belong to other species.

1. Phosphoglucomutase (rxn33867_c), EC 5.4.2.2, 5.4.2.5
   Glucose-1-phosphate <=> D-glucose-6-phosphate  (cytosol)
   Genes: scou:SCORR_v1c07590 or ert:EUR_25390

2. Glucose-6-Phosphate Isomerase (rxn34220_c), EC 5.1.3.15, 5.3.1.9
   D-glucose-6-phosphate <=> beta-D-Glucose 6-phosphate  (cytosol)
   Genes: ert:EUR_31320

3. Glucose-6-Phosphate Isomerase (rxn33486_c), EC 5.3.1.9
   beta-D-Glucose 6-phosphate <=> D-fructose-6-phosphate  (cytosol)
   Genes: ert:EUR_31320

4. Glucokinase (rxn33404_c), EC 2.7.1.1, 2.7.1.2
   ATP + beta-D-Glucose <=> ADP + H+ + beta-D-Glucose 6-phosphate  (cytosol)
   Genes: myl:C3E77_01360 or sbr:SY1_10090 or pbh:AAW51_3022 or ert:EUR_08420 or plw:D5F53_09795

5. Salicin 6-phosphate glucohydrolase (rxn03482_c), EC 3.2.1.86
   Salicin-6P + H2O <=> Saligenin + beta-D-Glucose 6-phosphate  (cytosol)
   Genes: ere:EUBREC_3687

6. Arbutin 6-phosphate glucohydrolase (rxn03481_c), EC 3.2.1.86
   Arbutin-6P + H2O <=> Quinol + beta-D-Glucose 6-phosphate  (cytosol)
   Genes: ere:EUBREC_3687

7. 2-Phospho-D-glycerate 2,3-phosphomutase (rxn35234_c), EC 5.4.2.1, 5.4.2.11, 5.4.2.12
   3-Phosphoglycerate <=> 2-Phospho-D-glycerate  (cytosol)
   Genes: ert:EUR_02560 or ere:EUBREC_1525

8. 14-3-2-protein (rxn37953_c), EC 4.2.1.11
   2-Phospho-D-glycerate <=> H2O + Phosphoenolpyruvate  (cytosol)
   Genes: ert:EUR_24550

9. ATP:oxaloacetate carboxy-lyase (transphosphorylating) (rxn35519_c), EC 4.1.1.49
   ATP + Oxaloacetate <=> ADP + CO2 + Phosphoenolpyruvate  (cytosol)
   Genes: ere:EUBREC_2002

10. ATP:pyruvate 2-O-phosphotransferase (rxn35242_c), EC 2.7.1.40
   ADP + Phosphoenolpyruvate + H+ <=> ATP + Pyruvate  (cytosol)
   Genes: ere:EUBREC_3176

11. pyruvate dehydrogenase E1 component alpha subunit (rxn31361_c), EC 1.2.4.1, 2.2.1.6, 4.1.1.1
   Pyruvate + TPP + H+ => CO2 + 2-Hydroxyethyl-ThPP  (cytosol)
   Genes: ert:EUR_22740 or ere:EUBREC_2001 or ere:EUBREC_1251 or ere:EUBREC_1876

12. pyruvate synthase (rxn35453_c), EC 1.2.7.-, 1.2.7.1
   CoA + Pyruvate + 2 Oxidizedferredoxin <=> CO2 + Acetyl-CoA + H+ + 2 Reducedferredoxin  (cytosol)
   Genes: ere:EUBREC_1472

13. (S)-Lactate:NAD+ oxidoreductase (rxn34240_c), EC 1.1.1.27
   L-Lactate + NAD <=> NADH + Pyruvate + H+  (cytosol)
   Genes: ere:EUBREC_2331

14. ALCOHOL-DEHYDROG-RXN (rxn38034_c), EC 1.1.1.1, 1.1.1.71
   Ethanol + NAD <=> NADH + H+ + Acetaldehyde  (cytosol)
   Genes: ert:EUR_30360 or sgp:SpiGrapes_1472

15. Acetaldehyde:NAD+ oxidoreductase (rxn00506_c), EC 1.2.1.3, 1.2.1.5
   H2O + NAD + Acetaldehyde => NADH + Acetate + 2 H+  (cytosol)

16. Aldose 1-epimerase (rxn34185_c), EC 5.1.3.3
   D-Glucose <=> beta-D-Glucose  (cytosol)
   Genes: ert:EUR_00110 or synp:Syn7502_02178

17. 3-PGK (rxn38257_c), EC 2.7.2.3
   ATP + 3-Phosphoglycerate <=> 1,3-Bisphospho-D-glycerate + ADP  (cytosol)
   Genes: ert:EUR_09390

18. 3-phosphoglyceraldehyde dehydrogenase (rxn38113_c), EC 1.2.1.12, 1.2.1.59
   NAD + Phosphate + Glyceraldehyde3-phosphate <=> NADH + H+ + 1,3-Bisphospho-D-glycerate  (cytosol)
   Genes: ert:EUR_09400

19. Alpha-D-Glucose-1-Phosphate Phosphohydrolase (rxn15095_c), EC 3.1.3.10
   H2O + Glucose-1-phosphate => Phosphate + ALPHA-D-GLUCOSE  (cytosol)
   Genes: hpk:Hprae_0488

20. Protein-N(pai)-phosphohistidine:sugar N(pai)-phosphotransferase (rxn15363_c), EC 2.7.1.69
   Protein N-pros-phosphohistidine + ALPHA-D-GLUCOSE <=> Protein histidine + 6-O-phosphonato-alpha-D-glucopyranose  (cytosol)
   Genes: ert:EUR_10290 or rus:RBI_I00379

21. RXN-6182 (rxn38399_c), EC 5.3.1.9
   6-O-phosphonato-alpha-D-glucopyranose <=> 6-O-phosphonato-beta-D-fructofuranose  (cytosol)
   Genes: ert:EUR_31320

22. 6-phosphofructokinase (rxn38004_c), EC 2.7.1.11
   ATP + 6-O-phosphonato-beta-D-fructofuranose <=> ADP + H+ + 1,6-di-O-phosphonato-beta-D-fructofuranose  (cytosol)
   Genes: ert:EUR_20890 or ert:EUR_32140 or ert:EUR_28010

23. 1,6-Diphosphofructose aldolase (rxn38097_c), EC 4.1.2.13
   1,6-di-O-phosphonato-beta-D-fructofuranose <=> Glycerone-phosphate + Glyceraldehyde3-phosphate  (cytosol)
   Genes: ert:EUR_03210 or htl:HPTL_0834

24. Triosephosphate Isomerase (rxn33035_c), EC 5.3.1.1
   Glyceraldehyde3-phosphate <=> Glycerone-phosphate  (cytosol)
   Genes: ere:EUBREC_1524

25. D-fructose 1,6-diphosphatase (rxn30665_c), EC 3.1.3.11
   H2O + 1,6-di-O-phosphonato-beta-D-fructofuranose <=> Phosphate + 6-O-phosphonato-beta-D-fructofuranose  (cytosol)
   Genes: ert:EUR_19720 or ere:EUBREC_1460

26. ATP:alpha-D-glucose 6-phosphotransferase (rxn38359_c), EC 2.7.1.1, 2.7.1.2
   ATP + ALPHA-D-GLUCOSE <=> ADP + H+ + 6-O-phosphonato-alpha-D-glucopyranose  (cytosol)
   Genes: myl:C3E77_01360 or sbr:SY1_10090 or pbh:AAW51_3022 or ert:EUR_08420 or plw:D5F53_09795